Glycerophospholipid metabolism in Helicobacter pylori oki154
Subsystem of 1382923.3 (emmamglass/PATHGENN), a genome-scale metabolic model of Helicobacter pylori oki154. It holds 15 reactions and 10 genes.
The model file names no subsystems; reactions are grouped by the subsystem or pathway that their identifiers have in BiGG, VMH, KEGG or MetaCyc, so a group may be only a fragment of its pathway.
Gene identifiers with a prefix, such as hpye:HPOKI154_04900, appear to be sequence matches in KEGG and can belong to other species.

1. 1.1.1.8-RXN, EC 1.1.1.94
   Glycerol-3-phosphate + NAD <=> NADH + H+ + Glycerone-phosphate  (cytosol)
   Genes: hpye:HPOKI154_04900

2. Glycerol-3-Phosphate Dehydrogenase (Nad(P)+)-(Nadp), EC 1.1.1.94
   NADP + Glycerol-3-phosphate <=> NADPH + H+ + Glycerone-phosphate  (cytosol)
   Genes: hpye:HPOKI154_04900

3. Phosphatidylcholine 2-acylhydrolase, EC 3.1.1.4
   Lecithin + H2O <=> 2-Lysolecithin + Fatty acid + H+  (cytosol)
   Genes: hpye:HPOKI154_02720

4. Phosphatidylcholine 1-acylhydrolase, EC 3.1.1.32
   H2O + Lecithin <=> 3-Lysolecithin + H+ + Fatty acid  (cytosol)
   Genes: hpye:HPOKI154_02720

5. Phosphatidylserine 1-acylhydrolase, EC 3.1.1.32
   H2O + ps_BS <=> 2-Acyl-sn-glycero-3-phosphoserine + Carboxylic acid + H+  (cytosol)
   Genes: hpye:HPOKI154_02720

6. Phosphatidylethanolamine 2-acylhydrolase, EC 3.1.1.4
   Phosphatidylethanolamine + H2O <=> L-2-Lysophosphatidylethanolamine + Carboxylic acid + H+  (cytosol)
   Genes: hpye:HPOKI154_02720

7. Phosphatidylethanolamine 1-acylhydrolase, EC 3.1.1.32
   H2O + Phosphatidylethanolamine <=> L-1-Lysophosphatidylethanolamine + Carboxylic acid + H+  (cytosol)
   Genes: hpye:HPOKI154_02720

8. Phsophatidyl-L-serine carboxy-lyase, EC 4.1.1.65
   H+ + ps_BS <=> CO2 + Phosphatidylethanolamine  (cytosol)
   Genes: lbj:LBJ_1632 or hpye:HPOKI154_06865

9. Phosphatidylethanolamine phosphatidohydrolase, EC 3.1.4.4
   H2O + Phosphatidylethanolamine <=> H+ + Aminoethanol + 1,2-diacyl-sn-glycerol 3-phosphate  (cytosol)
   Genes: hmr:Hipma_0927

10. CTP:phosphatidate cytidyltransferase, EC 2.7.7.41
   1,2-diacyl-sn-glycerol 3-phosphate + CTP <=> PPi + CDP-diacylglycerol  (cytosol)
   Genes: hpye:HPOKI154_01175

11. CDPdiacylglycerol:sn-glycerol-3-phosphate 3-phosphatidyltransferase, EC 2.7.8.5
   Glycerol-3-phosphate + CDP-diacylglycerol <=> Phosphatidylglycerophosphate + CMP + H+  (cytosol)
   Genes: hpye:HPOKI154_02265

12. Phosphatidylglycerophosphate phosphohydrolase, EC 3.1.3.27
   H2O + Phosphatidylglycerophosphate <=> Phosphate + Phosphatidylglycerol  (cytosol)
   Genes: hpye:HPOKI154_03740

13. cardiolipin synthase, EC 2.7.8.-
   2 Phosphatidylglycerol <=> Glycerol + Cardiolipin  (cytosol)
   Genes: acit:HPK19_19135

14. CDPdiacylglycerol phosphatidylhydrolase, EC 3.6.1.26
   H2O + CDP-diacylglycerol <=> CMP + 2 H+ + 1,2-diacyl-sn-glycerol 3-phosphate  (cytosol)
   Genes: hpye:HPOKI154_04440

15. Phosphatidylcholine phosphatidohydrolase, EC 3.1.4.4
   H2O + Lecithin <=> Choline + H+ + 1,2-diacyl-sn-glycerol 3-phosphate  (cytosol)
   Genes: hmr:Hipma_0927